Biosynthesis of nucleotide sugars - Chryseobacterium rhizoplanae
KEGG pathway crhi01250
Organism: Chryseobacterium rhizoplanae (Prokaryotes > Bacteria > Bacteroidota > Chryseobacterium)
Projected from a reference pathway through KEGG orthologs, so not all of it need apply to this organism.
Class: Pathway map

CMP-KDO biosynthesis, ribulose-5P => CMP-KDO (module M00063, complete in this genome):
Step 1: D-Ribulose 5-phosphate => D-Arabinose 5-phosphate. D-Arabinose 5-phosphate <=> D-Ribulose 5-phosphate (R01530, EC 5.3.1.13). Catalysed by arabinose-5-phosphate isomerase: KB553_05095.
Step 2: D-Arabinose 5-phosphate => 3-Deoxy-D-manno-octulosonate 8-phosphate. 3-Deoxy-D-manno-octulosonate 8-phosphate + Orthophosphate <=> Phosphoenolpyruvate + D-Arabinose 5-phosphate + H2O (R03254, EC 2.5.1.55). Catalysed by 2-dehydro-3-deoxyphosphooctonate aldolase (KDO 8-P synthase): kdsA (KB553_04255).
Step 3: 3-Deoxy-D-manno-octulosonate 8-phosphate => 3-Deoxy-D-manno-octulosonate. 3-Deoxy-D-manno-octulosonate 8-phosphate + H2O <=> 3-Deoxy-D-manno-octulosonate + Orthophosphate (R03350, EC 3.1.3.45). Catalysed by 3-deoxy-D-manno-octulosonate 8-phosphate phosphatase (KDO 8-P phosphatase): KB553_15265.
Step 4: 3-Deoxy-D-manno-octulosonate => CMP-3-deoxy-D-manno-octulosonate. CTP + 3-Deoxy-D-manno-octulosonate <=> Diphosphate + CMP-3-deoxy-D-manno-octulosonate (R03351, EC 2.7.7.38). Catalysed by 3-deoxy-manno-octulosonate cytidylyltransferase (CMP-KDO synthetase): kdsB (KB553_04355).

dTDP-L-Rha biosynthesis, Glc-1P => dTDP-L-Rha (module M00793, complete in this genome):
Step 1: D-Glucose 1-phosphate => dTDP-glucose. dTTP + D-Glucose 1-phosphate <=> Diphosphate + dTDP-glucose (R02328, EC 2.7.7.24). Catalysed by glucose-1-phosphate thymidylyltransferase: rfbA (KB553_17600), KB553_18765.
Step 2: dTDP-glucose => dTDP-4-oxo-6-deoxy-D-glucose. dTDP-glucose <=> dTDP-4-oxo-6-deoxy-D-glucose + H2O (R06513, EC 4.2.1.46). Catalysed by dTDP-glucose 4,6-dehydratase: rfbB (KB553_17610).
Step 3: dTDP-4-oxo-6-deoxy-D-glucose <=> dTDP-4-dehydro-beta-L-rhamnose (R06514, EC 5.1.3.13). Catalysed by dTDP-4-dehydrorhamnose 3,5-epimerase: rfbC (KB553_10340).
Step 4: dTDP-4-dehydro-beta-L-rhamnose => dTDP-L-rhamnose. dTDP-L-rhamnose + NADP+ <=> dTDP-4-dehydro-beta-L-rhamnose + NADPH + H+ (R02777, EC 1.1.1.133). Catalysed by dTDP-4-dehydrorhamnose reductase: rfbD (KB553_13505).

GDP-Man biosynthesis, Fru-6P => GDP-Man (module M01000, complete in this genome):
Step 1: D-Fructose 6-phosphate <=> D-Mannose 6-phosphate. D-Mannose 6-phosphate <=> D-Fructose 6-phosphate (R00772, EC 5.3.1.8). Catalysed by mannose-6-phosphate isomerase: KB553_17055.
Step 2: D-Mannose 6-phosphate <=> D-Mannose 1-phosphate (R01818, EC 5.4.2.8). Catalysed by phosphomannomutase: glmM (KB553_15120).
Step 3: D-Mannose 1-phosphate => GDP-mannose. GTP + D-Mannose 1-phosphate <=> Diphosphate + GDP-mannose (R00885, EC 2.7.7.13). Catalysed by mannose-1-phosphate guanylyltransferase: KB553_15990.

UDP-Gal biosynthesis, Gal => UDP-Gal (module M00554, complete in this genome):
Step 1: alpha-D-Galactose => alpha-D-Galactose 1-phosphate. ATP + alpha-D-Galactose <=> ADP + alpha-D-Galactose 1-phosphate (R01092, EC 2.7.1.6). Catalysed by galactokinase: galK (KB553_00870).
Step 2: alpha-D-Galactose 1-phosphate => UDP-alpha-D-galactose. UDP-glucose + alpha-D-Galactose 1-phosphate <=> D-Glucose 1-phosphate + UDP-alpha-D-galactose (R00955, EC 2.7.7.12). Catalysed by UDPglucose--hexose-1-phosphate uridylyltransferase: KB553_00875.

UDP-GlcA/GalA biosynthesis, UDP-Glc => UDP-GlcA => UDP-GalA (module M00999, complete in this genome):
Step 1: UDP-glucose => UDP-glucuronate. UDP-glucose + H2O + 2 NAD+ <=> UDP-glucuronate + 2 NADH + 2 H+ (R00286, EC 1.1.1.22). Catalysed by UDPglucose 6-dehydrogenase: KB553_17615.
Step 2: UDP-glucuronate <=> UDP-D-galacturonate (R01385, EC 5.1.3.6). Catalysed by UDP-glucuronate 4-epimerase: KB553_14790.

UDP-MurNAc biosynthesis, Fru-6P => UDP-MurNAc (module M00995, partly present):
Step 1: D-Fructose 6-phosphate => D-Glucosamine 6-phosphate. L-Glutamine + D-Fructose 6-phosphate <=> L-Glutamate + D-Glucosamine 6-phosphate (R00768, EC 2.6.1.16). Catalysed by glutamine---fructose-6-phosphate transaminase (isomerizing): glmS (KB553_20320).
Step 2: D-Glucosamine 6-phosphate => alpha-D-Glucosamine 1-phosphate. Reaction R02060. No gene is listed for this step.
Step 3: alpha-D-Glucosamine 1-phosphate => N-Acetyl-alpha-D-glucosamine 1-phosphate. Reaction R05332. No gene is listed for this step.
Step 4: N-Acetyl-alpha-D-glucosamine 1-phosphate => UDP-N-acetyl-alpha-D-glucosamine. Reaction R00416. No gene is listed for this step.
Step 5: UDP-N-acetyl-alpha-D-glucosamine => UDP-N-acetyl-3-(1-carboxyvinyl)-D-glucosamine. Phosphoenolpyruvate + UDP-N-acetyl-alpha-D-glucosamine <=> UDP-N-acetyl-3-(1-carboxyvinyl)-D-glucosamine + Orthophosphate (R00660, EC 2.5.1.7). Catalysed by UDP-N-acetylglucosamine 1-carboxyvinyltransferase: murA (KB553_11115).
Step 6: UDP-N-acetyl-3-(1-carboxyvinyl)-D-glucosamine => UDP-N-acetylmuramate. UDP-N-acetylmuramate + NAD+ <=> UDP-N-acetyl-3-(1-carboxyvinyl)-D-glucosamine + NADH + H+ (R03191, EC 1.3.1.98). Catalysed by UDP-N-acetylmuramate dehydrogenase: murB (KB553_11185). Alternatively: UDP-N-acetylmuramate + NADP+ <=> UDP-N-acetyl-3-(1-carboxyvinyl)-D-glucosamine + NADPH + H+ (R03192, EC 1.3.1.98). Catalysed by UDP-N-acetylmuramate dehydrogenase: murB.

UDP-MurNAc biosynthesis, anhMurNAc => UDP-MurNAc (module M00996, partly present):
Step 1: 1,6-Anhydro-N-acetyl-beta-muramate => N-Acetylmuramic acid 6-phosphate. ATP + 1,6-Anhydro-N-acetyl-beta-muramate + H2O <=> ADP + N-Acetylmuramic acid 6-phosphate (R12755, EC 2.7.1.170). Catalysed by anhydro-N-acetylmuramic acid kinase: KB553_07810.
Step 2: N-Acetylmuramic acid 6-phosphate => N-Acetylmuramate. Reaction R11785. No gene is listed for this step.
Step 3: N-Acetylmuramate => N-Acetylmuramic acid alpha-1-phosphate. N-Acetylmuramate + ATP <=> N-Acetylmuramic acid alpha-1-phosphate + ADP (R11024, EC 2.7.1.221). Catalysed by N-acetylmuramate 1-kinase: KB553_17275.
Step 4: N-Acetylmuramic acid alpha-1-phosphate => UDP-N-acetylmuramate. N-Acetylmuramic acid alpha-1-phosphate + UTP <=> UDP-N-acetylmuramate + Diphosphate (R11025, EC 2.7.7.99). Catalysed by N-acetyl-alpha-D-muramate 1-phosphate uridylyltransferase: KB553_17265.

UDP-Glc biosynthesis, Glc => UDP-Glc (module M00549, partly present):
Step 1: alpha-D-Glucose => alpha-D-Glucose 6-phosphate. ATP + alpha-D-Glucose <=> ADP + alpha-D-Glucose 6-phosphate (R01786, EC 2.7.1.2). Catalysed by glucokinase: KB553_22285; glucokinase: KB553_14825.
Step 2: alpha-D-Glucose 6-phosphate => D-Glucose 1-phosphate. D-Glucose 1-phosphate <=> alpha-D-Glucose 6-phosphate (R00959, EC 5.4.2.2). Catalysed by phosphoglucomutase: KB553_04375.
Step 3: D-Glucose 1-phosphate => UDP-glucose. Reaction R00289. No gene is listed for this step.

UDP-GalNAcA biosynthesis, UDP-GlcNAc => UDP-GalNAcA (module M01036, partly present):
Step 1: UDP-N-acetyl-alpha-D-glucosamine => UDP-N-acetyl-2-amino-2-deoxy-D-glucuronate. UDP-N-acetyl-alpha-D-glucosamine + 2 NAD+ + H2O <=> UDP-N-acetyl-2-amino-2-deoxy-D-glucuronate + 2 NADH + 2 H+ (R00421, EC 1.1.1.136). Catalysed by UDP-N-acetyl-D-glucosamine/UDP-N-acetyl-D-galactosamine dehydrogenase: KB553_10430.
Step 2: UDP-N-acetyl-2-amino-2-deoxy-D-glucuronate <=> UDP-N-acetyl-D-galactosaminuronic acid. Reaction R08706. No gene is listed for this step.
Step 3: From the substrate of step 1: UDP-N-acetyl-alpha-D-glucosamine <=> UDP-N-acetyl-D-galactosamine. Reaction R00418. No gene is listed for this step.
Step 4: UDP-N-acetyl-D-galactosamine => UDP-N-acetyl-D-galactosaminuronic acid. UDP-N-acetyl-D-galactosamine + 2 NAD+ + H2O <=> UDP-N-acetyl-D-galactosaminuronic acid + 2 NADH + 2 H+ (R06894, EC 1.1.1.-). Catalysed by UDP-N-acetyl-D-glucosamine/UDP-N-acetyl-D-galactosamine dehydrogenase: KB553_10430.

Further reactions:
  UDP-2-acetamido-2-deoxy-alpha-D-ribo-hex-3-uluronate => UDP-2-acetamido-3-amino-2,3-dideoxy-alpha-D-glucuronate. UDP-2-acetamido-2-deoxy-alpha-D-ribo-hex-3-uluronate + L-Glutamate <=> UDP-2-acetamido-3-amino-2,3-dideoxy-alpha-D-glucuronate + 2-Oxoglutarate (R10141, EC 2.6.1.98). Catalysed by UDP-2-acetamido-2-deoxy-ribo-hexuluronate aminotransferase: KB553_00255.
  UDP-glucose <=> UDP-alpha-D-galactose (R00291, EC 5.1.3.2). Catalysed by UDP-glucose 4-epimerase: galE (KB553_00265).
  D-Glucose 1-phosphate => ADP-glucose. ATP + D-Glucose 1-phosphate <=> Diphosphate + ADP-glucose (R00948, EC 2.7.7.27). Catalysed by glucose-1-phosphate adenylyltransferase: KB553_04805.
  alpha-D-Glucose 6-phosphate <=> D-Fructose 6-phosphate (R13199, EC 5.3.1.9). Catalysed by glucose-6-phosphate isomerase: pgi (KB553_14165).
  N-Acetyl-D-glucosamine => N-Acetyl-alpha-D-glucosamine 1-phosphate. N-Acetyl-D-glucosamine + ATP <=> N-Acetyl-alpha-D-glucosamine 1-phosphate + ADP (R08968, EC 2.7.1.162, 2.7.1.-). Catalysed by N-acetylmuramate 1-kinase: KB553_17275.
  D-Fructose => D-Fructose 6-phosphate. ATP + D-Fructose <=> ADP + D-Fructose 6-phosphate (R00760, EC 2.7.1.4). Catalysed by fructokinase: KB553_05615.

Modules complete in this genome:
  CMP-KDO biosynthesis, ribulose-5P => CMP-KDO (M00063)
  UDP-Gal biosynthesis, Gal => UDP-Gal (M00554)
  dTDP-L-Rha biosynthesis, Glc-1P => dTDP-L-Rha (M00793)
  UDP-GlcA/GalA biosynthesis, UDP-Glc => UDP-GlcA => UDP-GalA (M00999)
  GDP-Man biosynthesis, Fru-6P => GDP-Man (M01000)
